AGORA 1.03 Staphylococcus lugdunensis HKU09-01: Pyruvate metabolism
Organism: Staphylococcus lugdunensis HKU09-01
22 reactions and 22 genes.

1. aldehyde dehydrogenase (aminoacetaldehyde, nad[c])
   Aminoacetaldehyde + Water + Nicotinamide adenine dinucleotide <=> Glycine + 2 proton + Nicotinamide adenine dinucleotide - reduced  (cytosol)
   Genes: g.3016.peg.2218 or g.3016.peg.2050

2. 2-Oxogluterate synthase
   carbon dioxide + Nicotinamide adenine dinucleotide - reduced + Succinyl-CoA => 2-Oxoglutarate + Coenzyme A + Nicotinamide adenine dinucleotide  (cytosol)
   Genes: 698737.3.peg.1444 or 698737.3.peg.1445

3. alcohol dehydrogenase (glycerol), EC 1.1.1.21, 1.1.1.72
   D-Glyceraldehyde + proton + Nicotinamide adenine dinucleotide - reduced <=> Glycerol + Nicotinamide adenine dinucleotide  (cytosol)
   Genes: g.3016.peg.1147

4. Dihydroxyacetone phosphotransferase, EC 2.7.1.121
   glycerone + Phosphoenolpyruvate => Dihydroxyacetone phosphate + pyruvate  (cytosol)
   Genes: g.3016.peg.1621 or g.3016.peg.1621

5. D-Lactate Dehydrogenase, EC 1.1.1.28
   (R)-lactate + Nicotinamide adenine dinucleotide <=> proton + Nicotinamide adenine dinucleotide - reduced + pyruvate  (cytosol)
   Genes: g.3016.peg.1877 or g.3016.peg.1877

6. pyruvate formate lyase, EC 2.3.1.54
   Coenzyme A + pyruvate => Acetyl-CoA + Formate  (cytosol)
   Genes: g.3016.peg.235 or g.3016.peg.103

7. acetaldehyde dehydrogenase (acetylating), EC 1.2.1.10
   acetaldehyde + Coenzyme A + Nicotinamide adenine dinucleotide <=> Acetyl-CoA + proton + Nicotinamide adenine dinucleotide - reduced  (cytosol)

8. Acetyl-CoA:carbon-dioxide ligase (ADP-forming)
   Acetyl-CoA + Carboxybiotin-carboxyl-carrier protein => Holocarboxylase (biotin covalent bound to Lys residue of apoC) + Malonyl-CoA  (cytosol)
   Genes: g.3016.peg.280 and g.3016.peg.415

9. phosphotransacetylase, EC 2.3.1.8
   Acetyl-CoA + hydrogenphosphate <=> Acetyl phosphate + Coenzyme A  (cytosol)
   Genes: g.3016.peg.1273

10. acetate kinase, EC 2.7.2.1, 2.7.2.15
   acetate + ATP <=> Acetyl phosphate + ADP  (cytosol)
   Genes: g.3016.peg.308

11. acylphosphatase (2), EC 3.6.1.7
   Acetyl phosphate + Water => acetate + proton + hydrogenphosphate  (cytosol)
   Genes: g.3016.peg.770

12. pyruvate oxidase
   Water + pyruvate + Ubiquinone-8 => acetate + carbon dioxide + Ubiquinol-8  (cytosol)
   Genes: g.3016.peg.1789 or g.3016.peg.1789

13. pyruvate decarboxylase, EC 4.1.1.1
   proton + pyruvate => acetaldehyde + carbon dioxide  (cytosol)
   Genes: g.3016.peg.1012 or g.3016.peg.1012

14. Hydroxyacylglutathione Hydrolase, EC 3.1.2.6
   Water + (R)-S-lactoylglutathionate(1-) => Reduced glutathione + proton + (R)-lactate  (cytosol)
   Genes: g.3016.peg.171

15. D-Lactate dehydrogenase irreversible
   2 Ferricytochrome c + (R)-lactate => 2 Ferrocytochrome C + 2 proton + pyruvate  (cytosol)
   Genes: g.3016.peg.1877

16. D-lactate dehydrogenase
   (R)-lactate + Ubiquinone-8 => pyruvate + Ubiquinol-8  (cytosol)
   Genes: g.3016.peg.1877

17. Lactaldehyde Dehydrogenase, EC 1.2.1.22
   Water + (S)-lactaldehyde + Nicotinamide adenine dinucleotide => 2 proton + (S)-lactate + Nicotinamide adenine dinucleotide - reduced  (cytosol)
   Genes: g.3016.peg.1964

18. S lactate acetaldehyde lyase formate forming, irreversible
   (S)-lactate => acetaldehyde + Formate  (cytosol)
   Genes: g.3016.peg.2178

19. L-Lactate dehydrogenase, irreversible
   2 Ferricytochrome c + (S)-lactate => 2 Ferrocytochrome C + 2 proton + pyruvate  (cytosol)
   Genes: g.3016.peg.1164 or g.3016.peg.1612

20. L-Lactate dehydrogenase (ubiquinone), EC 1.1.2.3
   (S)-lactate + Ubiquinone-8 => pyruvate + Ubiquinol-8  (cytosol)
   Genes: g.3016.peg.1164 or g.3016.peg.1612

21. L-Lactate dehydrogenase (menaquinone), EC 1.1.2.3
   (S)-lactate + Menaquinone 8 => Menaquinol 8 + pyruvate  (cytosol)
   Genes: g.3016.peg.1612 or g.3016.peg.1164

22. Malic Enzyme (NADP), EC 1.1.1.40
   (S)-malate(2-) + Nicotinamide adenine dinucleotide phosphate => carbon dioxide + Nicotinamide adenine dinucleotide phosphate - reduced + pyruvate  (cytosol)
   Genes: g.3016.peg.620